One subsystem of AGORA2 Blautia wexlerae DSM 19850, a genome-scale metabolic model of Blautia wexlerae DSM 19850, version 2.01: 10 reactions and 14 genes.

1. 3-deoxy-D-arabino-heptulosonate 7-phosphate synthetase, EC 4.1.2.15
   D-Erythrose 4-phosphate + H2O + Phosphoenolpyruvate → 2-Dehydro-3-deoxy-D-arabino-heptonate 7-phosphate + phosphate  (cytosol)
   Genes: (g.207068.CDS.945 or g.207068.CDS.1266) and unknown genes
   MetaNetX MNXR1486

2. 3-dehydroquinate synthase, EC 4.2.3.4
   2-Dehydro-3-deoxy-D-arabino-heptonate 7-phosphate → 3-Dehydroquinate + phosphate  (cytosol)
   Genes: g.207068.CDS.1437
   MetaNetX MNXR1594

3. 3-dehydroquinate dehydratase, irreversible, EC 4.2.1.10
   3-Dehydroquinate → 3-Dehydroshikimate + H2O  (cytosol)
   Genes: g.207068.CDS.1775
   MetaNetX MNXR55233

4. shikimate dehydrogenase, EC 1.1.1.25
   3-Dehydroshikimate + H+ + NADPH ⇌ NADP+ + Shikimate  (cytosol)
   Genes: g.207068.CDS.580 or g.207068.CDS.1228
   MetaNetX MNXR55917

5. shikimate kinase, EC 2.7.1.71
   ATP + Shikimate → ADP + H+ + Shikimate 5-phosphate  (cytosol)
   Genes: g.207068.CDS.8 or g.207068.CDS.1069 or g.207068.CDS.344
   MetaNetX MNXR4842

6. 3-phosphoshikimate 1-carboxyvinyltransferase, EC 2.5.1.19
   Phosphoenolpyruvate + Shikimate 5-phosphate ⇌ 5-O-(1-Carboxyvinyl)-3-phosphoshikimate + phosphate  (cytosol)
   Genes: g.207068.CDS.141
   MetaNetX MNXR4464

7. chorismate synthase, EC 4.2.3.5
   5-O-(1-Carboxyvinyl)-3-phosphoshikimate → chorismate + phosphate  (cytosol)
   Genes: g.207068.CDS.506
   MetaNetX MNXR1160

8. L-arogenate:2-oxoglutarate aminotransferase, EC 2.6.1.57
   L-Arogenate + Oxaloacetate ⇌ L-aspartate + Prephenate  (cytosol)
   Genes: g.207068.CDS.2625
   MetaNetX MNXR8691

9. prephenate dehydratase, EC 4.2.1.51
   H+ + Prephenate → CO2 + H2O + keto-phenylpyruvate  (cytosol)
   Genes: g.207068.CDS.185
   MetaNetX MNXR4404

10. Phenylalanine Transaminase, EC 2.6.1.1, 2.6.1.42, 2.6.1.5, 2.6.1.57, 2.6.1.58, 2.6.1.9
   2-Oxoglutarate + L-phenylalanine ⇌ L-glutamate + keto-phenylpyruvate  (cytosol)
   Genes: g.207068.CDS.2625 or (unknown gene and g.207068.CDS.2754)
   Rhea 25155; KEGG R00694; MetaNetX MNXR102631

Subsystem: Phenylalanine metabolism